Organism: Homo sapiens
Category: Metabolic

Description
A triglyceride (TG, triacylglycerol, TAG, or triacylglyceride) is an ester derived from glycerol and three fatty acids. Triglycerides are the main constituents of body fat in humans and other animals, as well as vegetable fat. They are also present in the blood to enable the bidirectional transference of adipose fat and blood glucose from the liver, and are a major component of human skin oils. (Wikipedia) De novo biosynthesis of triglycerides is also known as the phosphatidic acid pathway, and it is mainly associated with the liver and adipose tissue. All membrane-localized enzymes are coloured dark green in the image. First, dihydroxyacetone phosphate (or glycerone phosphate) from glycolysis is used by the cytosolic enzyme glycerol-3-phosphate dehydrogenase [NAD(+)] to synthesize sn-glycerol 3-phosphate. Second, the mitochondrial outer membrane enzyme glycerol-3-phosphate acyltransferase esterifies an acyl-group to the sn-1 position of sn-glycerol 3-phosphate to form 1-acyl-sn-glycerol 3-phosphate (lysophosphatidic acid or LPA). The next three steps are localized to the endoplasmic reticulum membrane. The enzyme 1-acyl-sn-glycerol-3-phosphate acyltransferase converts LPA into phosphatidic acid (1,2-diacyl-sn-glycerol 3-phosphate) by esterifying an acyl-group to the sn-2 position of the glycerol backbone. Next, magnesium-dependent phosphatidate phosphatase catalyzes the conversion of phosphatidic acid into diacylglycerol. Last, the enzyme diacylglycerol O-acyltransferase synthesizes triacylglycerol from diacylglycerol and a fatty acyl-CoA.

Steps
1. NADH + Dihydroxyacetone phosphate + Hydrogen Ion => NAD + Glycerol 3-phosphate; enzyme: Glycerol-3-phosphate dehydrogenase [NAD(+)], cytoplasmic (GPD1)
2. Eicosapentaenoyl-CoA + Glycerol 3-phosphate => Coenzyme A + LPA(20:5(5Z,8Z,11Z,14Z,17Z)/0:0); enzyme: Glycerol-3-phosphate acyltransferase 1, mitochondrial (GPAM)
3. Stearoyl-CoA + LPA(20:5(5Z,8Z,11Z,14Z,17Z)/0:0) => Coenzyme A + PA(20:5(5Z,8Z,11Z,14Z,17Z)/18:0); enzyme: 1-acyl-sn-glycerol-3-phosphate acyltransferase alpha (AGPAT1)
4. Water + PA(20:5(5Z,8Z,11Z,14Z,17Z)/18:0) => DG(20:5(5Z,8Z,11Z,14Z,17Z)/18:0/0:0) + Phosphate; enzyme: Phosphatidate phosphatase LPIN1 (LPIN1)
5. Docosahexaenoyl-CoA + DG(20:5(5Z,8Z,11Z,14Z,17Z)/18:0/0:0) => Coenzyme A + TG(20:5(5Z,8Z,11Z,14Z,17Z)/18:0/22:6(4Z,7Z,10Z,13Z,16Z,19Z)); enzyme: Diacylglycerol O-acyltransferase 1 (DGAT1)

Linked pathways
Glycolysis via Dihydroxyacetone phosphate

Proteins
Glycerol-3-phosphate acyltransferase 1, mitochondrial (GPAM, Q9HCL2); Glycerol-3-phosphate dehydrogenase [NAD(+)], cytoplasmic (GPD1, P21695); 1-acyl-sn-glycerol-3-phosphate acyltransferase alpha (AGPAT1, Q99943); Diacylglycerol O-acyltransferase 1 (DGAT1, O75907); Phosphatidate phosphatase LPIN1 (LPIN1, Q14693)

Metabolites
Coenzyme A; DG(20:5(5Z,8Z,11Z,14Z,17Z)/18:0/0:0); Dihydroxyacetone phosphate; Docosahexaenoyl-CoA; Eicosapentaenoyl-CoA; Glycerol 3-phosphate; Hydrogen Ion; LPA(20:5(5Z,8Z,11Z,14Z,17Z)/0:0); NAD; NADH; PA(20:5(5Z,8Z,11Z,14Z,17Z)/18:0); Phosphate; Stearoyl-CoA; TG(20:5(5Z,8Z,11Z,14Z,17Z)/18:0/22:6(4Z,7Z,10Z,13Z,16Z,19Z)); Water

References
PMID 18238778, PMID 21873652, PMID 16214399, PMID 8944226, PMID 24549054, PMID 7772607, PMID 14702039, PMID 17974005

Pathway: De Novo Triacylglycerol Biosynthesis TG(20:5(5Z,8Z,11Z,14Z,17Z)/18:0/22:6(4Z,7Z,10Z,13Z,16Z,19Z)) (SMP0026022, PW026897)